bin_086 (David-Lee86/min-com-choc): [2Fe-2S] iron-sulfur cluster biosynthesis
Organism: an organism or community that the file does not name
10 reactions and 1 gene.

1. IscS
   L-cysteine + an [L-cysteine desulfurase] -> L-alanine + an S-sulfanyl-[L-cysteine desulfurase]  (cytosol)
   Genes: bin_086_contig1_159553_161058_+

2. RXN-14381
   an S-sulfanyl-[L-cysteine desulfurase] + a [disordered-form [Fe-S] cluster scaffold protein] -> an S-sulfanyl-[cysteine desulfurase]-[disordered-form scaffold protein] complex  (cytosol)

3. RXN-14384
   an S-sulfanyl-[cysteine desulfurase]-[disordered-form scaffold protein] complex -> a [cysteine desulfurase]-S-sulfanyl-[disordered-form scaffold protein] complex  (cytosol)

4. RXN-14385
   L-cysteine + a [cysteine desulfurase]-S-sulfanyl-[disordered-form scaffold protein] complex -> L-alanine + an S-sulfanyl-[cysteine desulfurase]-S-sulfanyl-[disordered-form scaffold protein] complex  (cytosol)
   Genes: bin_086_contig1_159553_161058_+

5. RXN-14386
   an S-sulfanyl-[cysteine desulfurase]-S-sulfanyl-[disordered-form scaffold protein] complex -> a [cysteine desulfurase]-(S-sulfanyl)2-[disordered-form scaffold protein] complex  (cytosol)

6. RXN-14387
   a [cysteine desulfurase]-(S-sulfanyl)2-[disordered-form scaffold protein] complex + 2 Fe3+ -> a [cysteine desulfurase]-[scaffold protein-(2Fe-2S)] complex  (cytosol)

7. RXN-14388
   a [cysteine desulfurase]-[scaffold protein-(2Fe-2S)] complex + an [Fe-S cluster biosynthesis co-chaperone] -> a [co-chaperone]-[scaffold protein-(2Fe-2S)] complex + an [L-cysteine desulfurase]  (cytosol)

8. RXN-14389
   a [co-chaperone]-[scaffold protein-(2Fe-2S)] complex + an [Fe-S cluster biosynthesis chaperone]-ATP -> a [chaperone-ATP]-[co-chaperone]-[scaffold protein-(2Fe-2S)] complex  (cytosol)

9. RXN-14390
   a [chaperone-ATP]-[co-chaperone]-[scaffold protein-(2Fe-2S)] complex + an apo-iron-sulfur protein -> a [chaperone-ADP]-[disordered-form scaffold protein] complex + an [Fe-S cluster biosynthesis co-chaperone] + an [2Fe-2S] cluster protein + phosphate  (cytosol)

10. RXN-14391
   a [chaperone-ADP]-[disordered-form scaffold protein] complex + ATP -> an [Fe-S cluster biosynthesis chaperone]-ATP + a [disordered-form [Fe-S] cluster scaffold protein] + ADP  (cytosol)